Pathway: Biosynthesis of secondary metabolites - Corynebacterium felinum (part 1 of 2)
KEGG pathway cfeu01110
Organism: Corynebacterium felinum (Prokaryotes > Bacteria > Actinomycetota > Corynebacterium)
The steps and any description are KEGG's general ones. This genome's genes are matched to them by orthology.
Class: Pathway map

Valine/isoleucine biosynthesis, pyruvate => valine / 2-oxobutanoate => isoleucine (module M00019, complete in this genome):
Step 1: Pyruvate <=> (S)-2-Acetolactate. (S)-2-Acetolactate + CO2 <=> 2 Pyruvate (R00226, EC 2.2.1.6). Catalysed by acetolactate synthase I/II/III large subunit: ilvB (CFELI_05565); acetolactate synthase I/III small subunit: ilvH (CFELI_05570).
Step 2: (S)-2-Acetolactate <=> 3-Hydroxy-3-methyl-2-oxobutanoic acid (R05071, EC 1.1.1.86). Catalysed by ketol-acid reductoisomerase: ilvC (CFELI_05575).
Step 3: 3-Hydroxy-3-methyl-2-oxobutanoic acid <=> (R)-2,3-Dihydroxy-3-methylbutanoate. (R)-2,3-Dihydroxy-3-methylbutanoate + NADP+ <=> 3-Hydroxy-3-methyl-2-oxobutanoic acid + NADPH + H+ (R04440, EC 1.1.1.86). Catalysed by ketol-acid reductoisomerase: ilvC.
  Alternative to steps 2-3: (S)-2-Acetolactate => (R)-2,3-Dihydroxy-3-methylbutanoate. (R)-2,3-Dihydroxy-3-methylbutanoate + NADP+ <=> (S)-2-Acetolactate + NADPH + H+ (R04439, EC 1.1.1.86). Catalysed by ketol-acid reductoisomerase: ilvC.
Step 4: (R)-2,3-Dihydroxy-3-methylbutanoate <=> 3-Methyl-2-oxobutanoic acid. (R)-2,3-Dihydroxy-3-methylbutanoate <=> 3-Methyl-2-oxobutanoic acid + H2O (R04441, EC 4.2.1.9). Catalysed by dihydroxy-acid dehydratase: ilvD (CFELI_05545).
Step 5: 3-Methyl-2-oxobutanoic acid <=> L-Valine. L-Valine + 2-Oxoglutarate <=> 3-Methyl-2-oxobutanoic acid + L-Glutamate (R01214, EC 2.6.1.42). Catalysed by branched-chain amino acid aminotransferase: ilvE (CFELI_09615).
Step 6: New starting compound: 2-Oxobutanoate <=> (S)-2-Aceto-2-hydroxybutanoate. Pyruvate + 2-Oxobutanoate <=> (S)-2-Aceto-2-hydroxybutanoate + CO2 (R08648, EC 2.2.1.6). Catalysed by acetolactate synthase I/II/III large subunit: ilvB; acetolactate synthase I/III small subunit: ilvH.
Step 7: (S)-2-Aceto-2-hydroxybutanoate <=> (R)-3-Hydroxy-3-methyl-2-oxopentanoate (R05069, EC 1.1.1.86). Catalysed by ketol-acid reductoisomerase: ilvC.
Step 8: (R)-3-Hydroxy-3-methyl-2-oxopentanoate <=> (R)-2,3-Dihydroxy-3-methylpentanoate. (R)-2,3-Dihydroxy-3-methylpentanoate + NADP+ <=> (R)-3-Hydroxy-3-methyl-2-oxopentanoate + NADPH + H+ (R05068, EC 1.1.1.86). Catalysed by ketol-acid reductoisomerase: ilvC.
Step 9: (R)-2,3-Dihydroxy-3-methylpentanoate <=> (S)-3-Methyl-2-oxopentanoic acid. (R)-2,3-Dihydroxy-3-methylpentanoate <=> (S)-3-Methyl-2-oxopentanoic acid + H2O (R05070, EC 4.2.1.9). Catalysed by dihydroxy-acid dehydratase: ilvD.
Step 10: (S)-3-Methyl-2-oxopentanoic acid <=> L-Isoleucine. L-Isoleucine + 2-Oxoglutarate <=> (S)-3-Methyl-2-oxopentanoic acid + L-Glutamate (R02199, EC 2.6.1.42). Catalysed by branched-chain amino acid aminotransferase: ilvE.

Histidine biosynthesis, PRPP => histidine (module M00026, complete in this genome):
Step 1: 5-Phospho-alpha-D-ribose 1-diphosphate <=> 1-(5-Phospho-D-ribosyl)-ATP. 1-(5-Phospho-D-ribosyl)-ATP + Diphosphate <=> ATP + 5-Phospho-alpha-D-ribose 1-diphosphate (R01071, EC 2.4.2.17). Catalysed by ATP phosphoribosyltransferase: hisG (CFELI_07000).
Step 2: 1-(5-Phospho-D-ribosyl)-ATP <=> Phosphoribosyl-AMP. 1-(5-Phospho-D-ribosyl)-ATP + H2O <=> Phosphoribosyl-AMP + Diphosphate (R04035, EC 3.6.1.31). Catalysed by phosphoribosyl-ATP pyrophosphohydrolase: hisE (CFELI_07005).
Step 3: Phosphoribosyl-AMP <=> 5-(5-Phospho-D-ribosylaminoformimino)-1-(5-phosphoribosyl)-imidazole-4-carboxamide. Phosphoribosyl-AMP + H2O <=> 5-(5-Phospho-D-ribosylaminoformimino)-1-(5-phosphoribosyl)-imidazole-4-carboxamide (R04037, EC 3.5.4.19). Catalysed by phosphoribosyl-AMP cyclohydrolase: CFELI_09035.
Step 4: 5-(5-Phospho-D-ribosylaminoformimino)-1-(5-phosphoribosyl)-imidazole-4-carboxamide <=> N-(5'-Phospho-D-1'-ribulosylformimino)-5-amino-1-(5''-phospho-D-ribosyl)-4-imidazolecarboxamide (R04640, EC 5.3.1.16). Catalysed by phosphoribosyl isomerase A: hisA (CFELI_09050).
Step 5: N-(5'-Phospho-D-1'-ribulosylformimino)-5-amino-1-(5''-phospho-D-ribosyl)-4-imidazolecarboxamide <=> D-erythro-1-(Imidazol-4-yl)glycerol 3-phosphate. N-(5'-Phospho-D-1'-ribulosylformimino)-5-amino-1-(5''-phospho-D-ribosyl)-4-imidazolecarboxamide + L-Glutamine <=> D-erythro-1-(Imidazol-4-yl)glycerol 3-phosphate + 1-(5'-Phosphoribosyl)-5-amino-4-imidazolecarboxamide + L-Glutamate (R04558, EC 4.3.2.10). Catalysed by imidazole glycerol-phosphate synthase subunit HisF: hisF (CFELI_09040); imidazole glycerol-phosphate synthase subunit HisH: hisH (CFELI_09055).
Step 6: D-erythro-1-(Imidazol-4-yl)glycerol 3-phosphate <=> 3-(Imidazol-4-yl)-2-oxopropyl phosphate. D-erythro-1-(Imidazol-4-yl)glycerol 3-phosphate <=> 3-(Imidazol-4-yl)-2-oxopropyl phosphate + H2O (R03457, EC 4.2.1.19). Catalysed by imidazoleglycerol-phosphate dehydratase: hisB (CFELI_09075).
Step 7: 3-(Imidazol-4-yl)-2-oxopropyl phosphate <=> L-Histidinol phosphate. L-Histidinol phosphate + 2-Oxoglutarate <=> 3-(Imidazol-4-yl)-2-oxopropyl phosphate + L-Glutamate (R03243, EC 2.6.1.9). Catalysed by histidinol-phosphate aminotransferase: pat (CFELI_00765), hisC (CFELI_09080), cobD (CFELI_10040).
Step 8: L-Histidinol phosphate <=> L-Histidinol. L-Histidinol phosphate + H2O <=> L-Histidinol + Orthophosphate (R03013, EC 3.1.3.15). Catalysed by histidinol-phosphatase: hisN (CFELI_03450).
Step 9: L-Histidinol <=> L-Histidinal. L-Histidinol + NAD+ <=> L-Histidinal + NADH + H+ (R03012, EC 1.1.1.23). Catalysed by histidinol dehydrogenase: hisD (CFELI_09085).
Step 10: L-Histidinal <=> L-Histidine. L-Histidinal + H2O + NAD+ <=> L-Histidine + NADH + H+ (R01163, EC 1.1.1.23). Catalysed by histidinol dehydrogenase: hisD.

C5 isoprenoid biosynthesis, non-mevalonate pathway (module M00096, complete in this genome):
Step 1: D-Glyceraldehyde 3-phosphate + Pyruvate <=> 1-Deoxy-D-xylulose 5-phosphate. Pyruvate + D-Glyceraldehyde 3-phosphate <=> 1-Deoxy-D-xylulose 5-phosphate + CO2 (R05636, EC 2.2.1.7). Catalysed by 1-deoxy-D-xylulose-5-phosphate synthase: dxs (CFELI_07865).
Step 2: 1-Deoxy-D-xylulose 5-phosphate <=> 2-C-Methyl-D-erythritol 4-phosphate. 2-C-Methyl-D-erythritol 4-phosphate + NADP+ <=> 1-Deoxy-D-xylulose 5-phosphate + NADPH + H+ (R05688, EC 1.1.1.267). Catalysed by 1-deoxy-D-xylulose-5-phosphate reductoisomerase: dxr (CFELI_08595).
Step 3: 2-C-Methyl-D-erythritol 4-phosphate <=> 4-(Cytidine 5'-diphospho)-2-C-methyl-D-erythritol. 2-C-Methyl-D-erythritol 4-phosphate + CTP <=> 4-(Cytidine 5'-diphospho)-2-C-methyl-D-erythritol + Diphosphate (R05633, EC 2.7.7.60). Catalysed by 2-C-methyl-D-erythritol 4-phosphate cytidylyltransferase: ispD (CFELI_11975).
Step 4: 4-(Cytidine 5'-diphospho)-2-C-methyl-D-erythritol <=> 2-Phospho-4-(cytidine 5'-diphospho)-2-C-methyl-D-erythritol. 4-(Cytidine 5'-diphospho)-2-C-methyl-D-erythritol + ATP <=> 2-Phospho-4-(cytidine 5'-diphospho)-2-C-methyl-D-erythritol + ADP (R05634, EC 2.7.1.148). Catalysed by 4-diphosphocytidyl-2-C-methyl-D-erythritol kinase: ispE (CFELI_04095).
Step 5: 2-Phospho-4-(cytidine 5'-diphospho)-2-C-methyl-D-erythritol <=> 2-C-Methyl-D-erythritol 2,4-cyclodiphosphate. 2-Phospho-4-(cytidine 5'-diphospho)-2-C-methyl-D-erythritol <=> 2-C-Methyl-D-erythritol 2,4-cyclodiphosphate + CMP (R05637, EC 4.6.1.12). Catalysed by 2-C-methyl-D-erythritol 2,4-cyclodiphosphate synthase: ispF (CFELI_11970).
Step 6: 2-C-Methyl-D-erythritol 2,4-cyclodiphosphate <=> 1-Hydroxy-2-methyl-2-butenyl 4-diphosphate. 2-C-Methyl-D-erythritol 2,4-cyclodiphosphate + 2 Reduced ferredoxin <=> 1-Hydroxy-2-methyl-2-butenyl 4-diphosphate + H2O + 2 Oxidized ferredoxin (R08689, EC 1.17.7.1). Catalysed by (E)-4-hydroxy-3-methylbut-2-enyl-diphosphate synthase: ispG (CFELI_08535). Alternatively: 1-Hydroxy-2-methyl-2-butenyl 4-diphosphate + H2O + Oxidized flavodoxin <=> 2-C-Methyl-D-erythritol 2,4-cyclodiphosphate + Reduced flavodoxin (R10859, EC 1.17.7.3). Catalysed by (E)-4-hydroxy-3-methylbut-2-enyl-diphosphate synthase: ispG.
Step 7: 1-Hydroxy-2-methyl-2-butenyl 4-diphosphate <=> Isopentenyl diphosphate. 1-Hydroxy-2-methyl-2-butenyl 4-diphosphate + 2 Reduced ferredoxin + 2 H+ <=> Isopentenyl diphosphate + 2 Oxidized ferredoxin + H2O (R05884, EC 1.17.7.4). Catalysed by 4-hydroxy-3-methylbut-2-en-1-yl diphosphate reductase: ispH (CFELI_04570).
Step 8: Isopentenyl diphosphate <=> Dimethylallyl diphosphate (R01123, EC 5.3.3.2). Catalysed by isopentenyl-diphosphate Delta-isomerase: idi (CFELI_10385).

Shikimate pathway, phosphoenolpyruvate + erythrose-4P => chorismate (module M00022, complete in this genome):
Step 1: Phosphoenolpyruvate + D-Erythrose 4-phosphate <=> 2-Dehydro-3-deoxy-D-arabino-heptonate 7-phosphate. Phosphoenolpyruvate + D-Erythrose 4-phosphate + H2O <=> 2-Dehydro-3-deoxy-D-arabino-heptonate 7-phosphate + Orthophosphate (R01826, EC 2.5.1.54). Catalysed by 3-deoxy-7-phosphoheptulonate synthase: aroG (CFELI_09440).
Step 2: 2-Dehydro-3-deoxy-D-arabino-heptonate 7-phosphate <=> 3-Dehydroquinate. 2-Dehydro-3-deoxy-D-arabino-heptonate 7-phosphate <=> 3-Dehydroquinate + Orthophosphate (R03083, EC 4.2.3.4). Catalysed by 3-dehydroquinate synthase: aroB (CFELI_07510).
Step 3: 3-Dehydroquinate <=> 3-Dehydroshikimate. 3-Dehydroquinate <=> 3-Dehydroshikimate + H2O (R03084, EC 4.2.1.10). Catalysed by 3-dehydroquinate dehydratase II: aroQ (CFELI_07505).
Step 4: 3-Dehydroshikimate <=> Shikimate. Shikimate + NADP+ <=> 3-Dehydroshikimate + NADPH + H+ (R02413, EC 1.1.1.25). Catalysed by shikimate dehydrogenase: CFELI_04935.
Step 5: Shikimate <=> Shikimate 3-phosphate. ATP + Shikimate <=> ADP + Shikimate 3-phosphate (R02412, EC 2.7.1.71). Catalysed by shikimate kinase: aroK (CFELI_07515).
Step 6: Shikimate 3-phosphate <=> 5-O-(1-Carboxyvinyl)-3-phosphoshikimate. Phosphoenolpyruvate + Shikimate 3-phosphate <=> Orthophosphate + 5-O-(1-Carboxyvinyl)-3-phosphoshikimate (R03460, EC 2.5.1.19). Catalysed by 3-phosphoshikimate 1-carboxyvinyltransferase: aroA (CFELI_03250).
Step 7: 5-O-(1-Carboxyvinyl)-3-phosphoshikimate <=> Chorismate. 5-O-(1-Carboxyvinyl)-3-phosphoshikimate <=> Chorismate + Orthophosphate (R01714, EC 4.2.3.5). Catalysed by chorismate synthase: aroC (CFELI_07520).

Tryptophan biosynthesis, chorismate => tryptophan (module M00023, complete in this genome):
Step 1: Chorismate <=> Anthranilate. Chorismate + Ammonia <=> Anthranilate + Pyruvate + H2O (R00985, EC 4.1.3.27). Catalysed by anthranilate synthase component I: trpE (CFELI_14250); anthranilate synthase component II: trpG (CFELI_14255). Alternatively: Chorismate + L-Glutamine <=> Anthranilate + Pyruvate + L-Glutamate (R00986, EC 4.1.3.27). Catalysed by anthranilate synthase component I: trpE; anthranilate synthase component II: trpG.
Step 2: Anthranilate <=> N-(5-Phospho-D-ribosyl)anthranilate. N-(5-Phospho-D-ribosyl)anthranilate + Diphosphate <=> Anthranilate + 5-Phospho-alpha-D-ribose 1-diphosphate (R01073, EC 2.4.2.18). Catalysed by anthranilate phosphoribosyltransferase: trpGD (CFELI_14260).
Step 3: N-(5-Phospho-D-ribosyl)anthranilate <=> 1-(2-Carboxyphenylamino)-1-deoxy-D-ribulose 5-phosphate (R03509, EC 5.3.1.24). Catalysed by indole-3-glycerol phosphate synthase / phosphoribosylanthranilate isomerase: trpC2 (CFELI_14265); phosphoribosyl isomerase A: hisA.
Step 4: 1-(2-Carboxyphenylamino)-1-deoxy-D-ribulose 5-phosphate <=> Indoleglycerol phosphate. 1-(2-Carboxyphenylamino)-1-deoxy-D-ribulose 5-phosphate <=> Indoleglycerol phosphate + CO2 + H2O (R03508, EC 4.1.1.48). Catalysed by indole-3-glycerol phosphate synthase: trpC1 (CFELI_09025); indole-3-glycerol phosphate synthase / phosphoribosylanthranilate isomerase: trpC2.
Step 5: Indoleglycerol phosphate <=> L-Tryptophan. L-Serine + Indoleglycerol phosphate <=> L-Tryptophan + D-Glyceraldehyde 3-phosphate + H2O (R02722, EC 4.2.1.20). Catalysed by tryptophan synthase alpha chain: trpA (CFELI_14275); tryptophan synthase beta chain: trpB1 (CFELI_14245), trpB2 (CFELI_14270).

Threonine biosynthesis, aspartate => homoserine => threonine (module M00018, complete in this genome):
Step 1: L-Aspartate <=> 4-Phospho-L-aspartate. ATP + L-Aspartate <=> ADP + 4-Phospho-L-aspartate (R00480, EC 2.7.2.4). Catalysed by aspartate kinase: lysC (CFELI_00980).
Step 2: 4-Phospho-L-aspartate <=> L-Aspartate 4-semialdehyde. L-Aspartate 4-semialdehyde + Orthophosphate + NADP+ <=> 4-Phospho-L-aspartate + NADPH + H+ (R02291, EC 1.2.1.11). Catalysed by aspartate-semialdehyde dehydrogenase: asd (CFELI_00985).
Step 3: L-Aspartate 4-semialdehyde <=> L-Homoserine. L-Homoserine + NAD+ <=> L-Aspartate 4-semialdehyde + NADH + H+ (R01773, EC 1.1.1.3). Catalysed by homoserine dehydrogenase: hom (CFELI_05185). Alternatively: L-Homoserine + NADP+ <=> L-Aspartate 4-semialdehyde + NADPH + H+ (R01775, EC 1.1.1.3). Catalysed by homoserine dehydrogenase: hom.
Step 4: L-Homoserine <=> O-Phospho-L-homoserine. ATP + L-Homoserine <=> ADP + O-Phospho-L-homoserine (R01771, EC 2.7.1.39). Catalysed by homoserine kinase: thrB (CFELI_05190).
Step 5: O-Phospho-L-homoserine <=> L-Threonine. O-Phospho-L-homoserine + H2O <=> L-Threonine + Orthophosphate (R01466, EC 4.2.3.1). Catalysed by threonine synthase: thrC (CFELI_09725).

Leucine biosynthesis, 2-oxoisovalerate => 2-oxoisocaproate (module M00432, complete in this genome):
Step 1: 3-Methyl-2-oxobutanoic acid + Acetyl-CoA <=> alpha-Isopropylmalate. alpha-Isopropylmalate + CoA <=> Acetyl-CoA + 3-Methyl-2-oxobutanoic acid + H2O (R01213, EC 2.3.3.13). Catalysed by 2-isopropylmalate synthase: leuA (CFELI_00960).
Step 2: alpha-Isopropylmalate <=> (2R,3S)-3-Isopropylmalate. alpha-Isopropylmalate <=> 2-Isopropylmaleate + H2O (R03968, EC 4.2.1.33). Catalysed by 3-isopropylmalate/(R)-2-methylmalate dehydratase large subunit: leuC (CFELI_05915); 3-isopropylmalate/(R)-2-methylmalate dehydratase small subunit: leuD (CFELI_05920). Then: (2R,3S)-3-Isopropylmalate <=> 2-Isopropylmaleate + H2O (R04001, EC 4.2.1.33). Catalysed by 3-isopropylmalate/(R)-2-methylmalate dehydratase large subunit: leuC; 3-isopropylmalate/(R)-2-methylmalate dehydratase small subunit: leuD.
Step 3: (2R,3S)-3-Isopropylmalate => 4-Methyl-2-oxopentanoate. (2R,3S)-3-Isopropylmalate + NAD+ <=> (2S)-2-Isopropyl-3-oxosuccinate + NADH + H+ (R04426, EC 1.1.1.85). Catalysed by 3-isopropylmalate dehydrogenase: leuB (CFELI_05645). Then: 4-Methyl-2-oxopentanoate + CO2 <=> (2S)-2-Isopropyl-3-oxosuccinate (R01652). Non-enzymatic.

dTDP-L-Rha biosynthesis, Glc-1P => dTDP-L-Rha (module M00793, complete in this genome):
Step 1: D-Glucose 1-phosphate <=> dTDP-glucose. dTTP + D-Glucose 1-phosphate <=> Diphosphate + dTDP-glucose (R02328, EC 2.7.7.24). Catalysed by glucose-1-phosphate thymidylyltransferase: rmlA (CFELI_01095).
Step 2: dTDP-glucose <=> dTDP-4-oxo-6-deoxy-D-glucose. dTDP-glucose <=> dTDP-4-oxo-6-deoxy-D-glucose + H2O (R06513, EC 4.2.1.46). Catalysed by dTDP-glucose 4,6-dehydratase: rmlB (CFELI_01105).
Step 3: dTDP-4-oxo-6-deoxy-D-glucose <=> dTDP-4-dehydro-beta-L-rhamnose (R06514, EC 5.1.3.13). Catalysed by dTDP-4-dehydrorhamnose 3,5-epimerase/reductase: rmlD (CFELI_01100).
Step 4: dTDP-4-dehydro-beta-L-rhamnose <=> dTDP-L-rhamnose. dTDP-L-rhamnose + NADP+ <=> dTDP-4-dehydro-beta-L-rhamnose + NADPH + H+ (R02777, EC 1.1.1.133). Catalysed by dTDP-4-dehydrorhamnose 3,5-epimerase/reductase: rmlD.

C10-C20 isoprenoid biosynthesis, bacteria (module M00364, complete in this genome):
Step 1: Dimethylallyl diphosphate + Isopentenyl diphosphate <=> Geranyl diphosphate. Dimethylallyl diphosphate + Isopentenyl diphosphate <=> Diphosphate + Geranyl diphosphate (R01658, EC 2.5.1.1). Catalysed by geranylgeranyl diphosphate synthase, type I: CFELI_09405.
Step 2: Geranyl diphosphate + Isopentenyl diphosphate <=> trans,trans-Farnesyl diphosphate. Geranyl diphosphate + Isopentenyl diphosphate <=> Diphosphate + trans,trans-Farnesyl diphosphate (R02003, EC 2.5.1.10). Catalysed by geranylgeranyl diphosphate synthase, type I: CFELI_09405.
Step 3: trans,trans-Farnesyl diphosphate + Isopentenyl diphosphate <=> Geranylgeranyl diphosphate. trans,trans-Farnesyl diphosphate + Isopentenyl diphosphate <=> Diphosphate + Geranylgeranyl diphosphate (R02061, EC 2.5.1.29). Catalysed by geranylgeranyl diphosphate synthase, type I: CFELI_09405.

Cysteine biosynthesis, serine => cysteine (module M00021, complete in this genome):
Step 1: L-Serine <=> O-Acetyl-L-serine. L-Serine + Acetyl-CoA <=> O-Acetyl-L-serine + CoA (R00586, EC 2.3.1.30). Catalysed by serine O-acetyltransferase: cysE (CFELI_11505).
Step 2: O-Acetyl-L-serine + Hydrogen sulfide <=> L-Cysteine. O-Acetyl-L-serine + Hydrogen sulfide <=> L-Cysteine + Acetate (R00897, EC 2.5.1.47). Catalysed by cysteine synthase: cysK (CFELI_11500).

Heme biosynthesis, plants and bacteria, glutamate => heme (module M00121, partly present):
Step 1: L-Glutamate <=> L-Glutamyl-tRNA(Glu). tRNA(Glu) + L-Glutamate + ATP <=> L-Glutamyl-tRNA(Glu) + Diphosphate + AMP (R05578, EC 6.1.1.17). Catalysed by glutamyl-tRNA synthetase: gluQ (CFELI_00885), gltX (CFELI_05685).
Step 2: L-Glutamyl-tRNA(Glu) <=> (S)-4-Amino-5-oxopentanoate. L-Glutamyl-tRNA(Glu) + NADPH + H+ <=> (S)-4-Amino-5-oxopentanoate + tRNA(Glu) + NADP+ (R04109, EC 1.2.1.70). Catalysed by glutamyl-tRNA reductase: hemA (CFELI_01330).
Step 3: (S)-4-Amino-5-oxopentanoate <=> 5-Aminolevulinate. 5-Aminolevulinate <=> (S)-4-Amino-5-oxopentanoate (R02272, EC 5.4.3.8). Catalysed by glutamate-1-semialdehyde 2,1-aminomutase: hemL2 (CFELI_01370).
Step 4: 5-Aminolevulinate <=> Porphobilinogen. 2 5-Aminolevulinate <=> Porphobilinogen + 2 H2O (R00036, EC 4.2.1.24). Catalysed by porphobilinogen synthase: hemB (CFELI_01345).
Step 5: Porphobilinogen <=> Hydroxymethylbilane. 4 Porphobilinogen + H2O <=> Hydroxymethylbilane + 4 Ammonia (R00084, EC 2.5.1.61). Catalysed by hydroxymethylbilane synthase: hemC (CFELI_01335).
Step 6: Hydroxymethylbilane <=> Uroporphyrinogen III. Reaction R03165. No gene is listed for this step.
Step 7: Uroporphyrinogen III <=> Coproporphyrinogen III. Uroporphyrinogen III <=> Coproporphyrinogen III + 4 CO2 (R03197, EC 4.1.1.37). Catalysed by uroporphyrinogen decarboxylase: hemE (CFELI_01360).
Step 8: Coproporphyrinogen III <=> Protoporphyrinogen IX. Reaction R03220 or R06895. No gene is listed for this step.
Step 9: Protoporphyrinogen IX <=> Protoporphyrin. Protoporphyrinogen IX + 3 Oxygen <=> Protoporphyrin + 3 Hydrogen peroxide (R03222, EC 1.3.3.4). Catalysed by protoporphyrinogen/coproporphyrinogen III oxidase: hemY (CFELI_01365).
Step 10: Protoporphyrin <=> Heme. Protoporphyrin + Fe2+ <=> Heme + 2 H+ (R00310, EC 4.98.1.1). Catalysed by protoporphyrin/coproporphyrin ferrochelatase: hemH (CFELI_07150).

Menaquinone biosynthesis, chorismate (+ polyprenyl-PP) => menaquinol (module M00116, partly present):
Step 1: Chorismate <=> Isochorismate (R01717, EC 5.4.4.2). Catalysed by isochorismate synthase: dhbC (CFELI_05680), entC (CFELI_12100).
Step 2: Isochorismate <=> 2-Succinyl-5-enolpyruvyl-6-hydroxy-3-cyclohexene-1-carboxylate. Isochorismate + 2-Oxoglutarate <=> 2-Succinyl-5-enolpyruvyl-6-hydroxy-3-cyclohexene-1-carboxylate + CO2 (R08165, EC 2.2.1.9). Catalysed by 2-succinyl-5-enolpyruvyl-6-hydroxy-3-cyclohexene-1-carboxylate synthase: menD (CFELI_01455).
Step 3: 2-Succinyl-5-enolpyruvyl-6-hydroxy-3-cyclohexene-1-carboxylate <=> (1R,6R)-6-Hydroxy-2-succinylcyclohexa-2,4-diene-1-carboxylate. Reaction R08166. No gene is listed for this step.
Step 4: (1R,6R)-6-Hydroxy-2-succinylcyclohexa-2,4-diene-1-carboxylate <=> 2-Succinylbenzoate. 2-Succinylbenzoate + H2O <=> (1R,6R)-6-Hydroxy-2-succinylcyclohexa-2,4-diene-1-carboxylate (R04031, EC 4.2.1.113). Catalysed by o-succinylbenzoate synthase: catB (CFELI_01445).
Step 5: 2-Succinylbenzoate <=> 2-Succinylbenzoyl-CoA. ATP + 2-Succinylbenzoate + CoA <=> AMP + Diphosphate + 2-Succinylbenzoyl-CoA (R04030, EC 6.2.1.26). Catalysed by o-succinylbenzoate---CoA ligase: menE (CFELI_01425).
Step 6: 2-Succinylbenzoyl-CoA <=> 1,4-Dihydroxy-2-naphthoyl-CoA. 2-Succinylbenzoyl-CoA <=> 1,4-Dihydroxy-2-naphthoyl-CoA + H2O (R07263, EC 4.1.3.36). Catalysed by naphthoate synthase: menB (CFELI_01440).
Step 7: 1,4-Dihydroxy-2-naphthoyl-CoA <=> 1,4-Dihydroxy-2-naphthoate. Reaction R07262. No gene is listed for this step.
Step 8: 1,4-Dihydroxy-2-naphthoate + all-trans-Polyprenyl diphosphate <=> Demethylmenaquinol. all-trans-Polyprenyl diphosphate + 1,4-Dihydroxy-2-naphthoate <=> Demethylmenaquinol + Diphosphate + CO2 (R10757, EC 2.5.1.74). Catalysed by 1,4-dihydroxy-2-naphthoate polyprenyltransferase: menA (CFELI_01420).
Step 9: Demethylmenaquinol <=> Menaquinol. Demethylmenaquinol + S-Adenosyl-L-methionine <=> Menaquinol + S-Adenosyl-L-homocysteine (R09736, EC 2.1.1.163). Catalysed by demethylmenaquinone methyltransferase / 2-methoxy-6-polyprenyl-1,4-benzoquinol methylase: ubiE (CFELI_01515).

Lysine biosynthesis, DAP aminotransferase pathway, aspartate => lysine (module M00527, partly present):
Step 1: L-Aspartate <=> 4-Phospho-L-aspartate. Reaction R00480 (lysC), as in step 1 of module M00018.
Step 2: 4-Phospho-L-aspartate <=> L-Aspartate 4-semialdehyde. Reaction R02291 (asd), as in step 2 of module M00018.
Step 3: L-Aspartate 4-semialdehyde <=> (2S,4S)-4-Hydroxy-2,3,4,5-tetrahydrodipicolinate. L-Aspartate 4-semialdehyde + Pyruvate <=> (2S,4S)-4-Hydroxy-2,3,4,5-tetrahydrodipicolinate + H2O (R10147, EC 4.3.3.7). Catalysed by 4-hydroxy-tetrahydrodipicolinate synthase: yagE (CFELI_04060), dapA (CFELI_08270).
Step 4: (2S,4S)-4-Hydroxy-2,3,4,5-tetrahydrodipicolinate <=> 2,3,4,5-Tetrahydrodipicolinate. 2,3,4,5-Tetrahydrodipicolinate + NAD+ + H2O <=> (2S,4S)-4-Hydroxy-2,3,4,5-tetrahydrodipicolinate + NADH + H+ (R04198, EC 1.17.1.8). Catalysed by 4-hydroxy-tetrahydrodipicolinate reductase: dapB (CFELI_08280). Alternatively: 2,3,4,5-Tetrahydrodipicolinate + NADP+ + H2O <=> (2S,4S)-4-Hydroxy-2,3,4,5-tetrahydrodipicolinate + NADPH + H+ (R04199, EC 1.17.1.8). Catalysed by 4-hydroxy-tetrahydrodipicolinate reductase: dapB.
Step 5: 2,3,4,5-Tetrahydrodipicolinate <=> LL-2,6-Diaminoheptanedioate. Reaction R07613. No gene is listed for this step.
Step 6: LL-2,6-Diaminoheptanedioate <=> meso-2,6-Diaminoheptanedioate. Reaction R02735. No gene is listed for this step.
Step 7: meso-2,6-Diaminoheptanedioate <=> L-Lysine. meso-2,6-Diaminoheptanedioate <=> L-Lysine + CO2 (R00451, EC 4.1.1.20). Catalysed by diaminopimelate decarboxylase: lysA (CFELI_05180).

Ornithine-ammonia cycle (module M00978, partly present):
Step 1: Ammonia <=> L-Glutamine. ATP + L-Glutamate + Ammonia <=> ADP + Orthophosphate + L-Glutamine (R00253, EC 6.3.1.2). Catalysed by glutamine synthetase: glnA1 (CFELI_09675), glnA2 (CFELI_09790).
Step 2: L-Glutamine <=> Carbamoyl phosphate. 2 ATP + L-Glutamine + HCO3- + H2O <=> 2 ADP + Orthophosphate + L-Glutamate + Carbamoyl phosphate (R00575, EC 6.3.5.5). Catalysed by carbamoyl-phosphate synthase large subunit: carB2 (CFELI_07440); carbamoyl-phosphate synthase small subunit: carA1 (CFELI_07445).
Step 3: Carbamoyl phosphate <=> L-Citrulline. Carbamoyl phosphate + L-Ornithine <=> Orthophosphate + L-Citrulline (R01398, EC 2.1.3.3). Catalysed by ornithine carbamoyltransferase: argF (CFELI_06315).
Step 4: L-Citrulline <=> N-(L-Arginino)succinate. ATP + L-Citrulline + L-Aspartate <=> AMP + Diphosphate + N-(L-Arginino)succinate (R01954, EC 6.3.4.5). Catalysed by argininosuccinate synthase: argG (CFELI_06325).
Step 5: N-(L-Arginino)succinate <=> L-Arginine. N-(L-Arginino)succinate <=> Fumarate + L-Arginine (R01086, EC 4.3.2.1). Catalysed by argininosuccinate lyase: argH (CFELI_06330).
Step 6: L-Arginine <=> CO2 + Ammonia. Reaction R13308. No gene is listed for this step.

Glyoxylate cycle (module M00012, partly present):
Step 1: Acetyl-CoA + Oxaloacetate <=> Citrate. Citrate + CoA <=> Acetyl-CoA + H2O + Oxaloacetate (R00351, EC 2.3.3.1, 2.3.3.5). Catalysed by citrate synthase: gltA2 (CFELI_03670); 2-methylcitrate synthase: prpC2 (CFELI_04320).
Step 2: Citrate <=> cis-Aconitate. Citrate <=> cis-Aconitate + H2O (R01325, EC 4.2.1.3). Catalysed by aconitate hydratase: acn (CFELI_07165).
Step 3: cis-Aconitate <=> Isocitrate. Isocitrate <=> cis-Aconitate + H2O (R01900, EC 4.2.1.3). Catalysed by aconitate hydratase: acn.
Step 4: Isocitrate <=> Glyoxylate. Reaction R00479. No gene is listed for this step.
Step 5: Acetyl-CoA + Glyoxylate => (S)-Malate. Reaction R00472 or R00473 then R10612. No gene is listed for this step.
Step 6: (S)-Malate <=> Oxaloacetate. (S)-Malate + NAD+ <=> Oxaloacetate + NADH + H+ (R00342, EC 1.1.1.37). Catalysed by malate dehydrogenase: mdh (CFELI_10975).

Pantothenate biosynthesis, valine/L-aspartate => pantothenate (module M00119, partly present):
Step 1: L-Valine <=> 3-Methyl-2-oxobutanoic acid. Reaction R01214 (ilvE), as in step 5 of module M00019.
Step 2: 3-Methyl-2-oxobutanoic acid <=> 2-Dehydropantoate. 5,10-Methylenetetrahydrofolate + 3-Methyl-2-oxobutanoic acid + H2O <=> Tetrahydrofolate + 2-Dehydropantoate (R01226, EC 2.1.2.11). Catalysed by 3-methyl-2-oxobutanoate hydroxymethyltransferase: panB (CFELI_08750).
Step 3: 2-Dehydropantoate <=> (R)-Pantoate. (R)-Pantoate + NADP+ <=> 2-Dehydropantoate + NADPH + H+ (R02472, EC 1.1.1.169). Catalysed by 2-dehydropantoate 2-reductase: CFELI_04645.
Step 4: New starting compound: L-Aspartate <=> beta-Alanine. Reaction R00489. No gene is listed for this step.
Step 5: (R)-Pantoate + beta-Alanine <=> Pantothenate. ATP + (R)-Pantoate + beta-Alanine <=> AMP + Diphosphate + Pantothenate (R02473, EC 6.3.2.1). Catalysed by pantoate--beta-alanine ligase: panC1 (CFELI_08765), panC2 (CFELI_12195).

Trehalose biosynthesis, D-glucose-1P => trehalose (module M00565, partly present):
Step 1: D-Glucose 1-phosphate <=> ADP-glucose. ATP + D-Glucose 1-phosphate <=> Diphosphate + ADP-glucose (R00948, EC 2.7.7.27). Catalysed by glucose-1-phosphate adenylyltransferase: glgC (CFELI_04855).
Step 2: ADP-glucose <=> Amylose. Reaction R02421. No gene is listed for this step.
Step 3: Amylose <=> Starch (R02110, EC 2.4.1.18). Catalysed by 1,4-alpha-glucan branching enzyme: glgB (CFELI_05325).
Step 4: Starch <=> Maltodextrin. Starch + n H2O <=> (n+1) Maltodextrin (R11261, EC 3.2.1.68). Catalysed by isoamylase: glgX (CFELI_09110).
Step 5: Maltodextrin <=> 1-alpha-D-[(1->4)-alpha-D-Glucosyl](n-1)-alpha-D-glucopyranoside. Reaction R01824. No gene is listed for this step.
Step 6: 1-alpha-D-[(1->4)-alpha-D-Glucosyl](n-1)-alpha-D-glucopyranoside <=> alpha,alpha-Trehalose. 1-alpha-D-[(1->4)-alpha-D-Glucosyl](n-1)-alpha-D-glucopyranoside + H2O <=> alpha,alpha-Trehalose + Maltodextrin (R11256, EC 3.2.1.141). Catalysed by maltooligosyltrehalose trehalohydrolase: treZ (CFELI_09150).

Phenylalanine biosynthesis, chorismate => phenylpyruvate => phenylalanine (module M00024, partly present):
Step 1: Chorismate <=> Prephenate (R01715, EC 5.4.99.5). Catalysed by chorismate mutase: CFELI_03820.
Step 2: Prephenate <=> Phenylpyruvate. Prephenate <=> Phenylpyruvate + H2O + CO2 (R01373, EC 4.2.1.51). Catalysed by prephenate dehydratase: pheA (CFELI_13340).
Step 3: Phenylpyruvate <=> L-Phenylalanine. L-Phenylalanine + 2-Oxoglutarate <=> Phenylpyruvate + L-Glutamate (R00694, EC 2.6.1.9). Catalysed by histidinol-phosphate aminotransferase: pat, hisC, cobD.

Further reactions:
  Acetyl-CoA <=> Acetoacetyl-CoA. 2 Acetyl-CoA <=> CoA + Acetoacetyl-CoA (R00238, EC 2.3.1.9). Catalysed by acetyl-CoA C-acetyltransferase: CFELI_05825.
  2-Phosphoglycolate <=> Glycolate. 2-Phosphoglycolate + H2O <=> Glycolate + Orthophosphate (R01334, EC 3.1.3.18). Catalysed by phosphoglycolate phosphatase: CFELI_10045.
  Hydrogen peroxide <=> Oxygen. 2 Hydrogen peroxide <=> Oxygen + 2 H2O (R00009, EC 1.11.1.6). Catalysed by catalase: katA (CFELI_00990).
  Glycine <=> L-Serine. 5,10-Methylenetetrahydrofolate + Glycine + H2O <=> Tetrahydrofolate + L-Serine (R00945, EC 2.1.2.1). Catalysed by glycine hydroxymethyltransferase: glyA1 (CFELI_04485).
  Glycine <=> Ammonia. Glycine + Tetrahydrofolate + NAD+ <=> 5,10-Methylenetetrahydrofolate + Ammonia + CO2 + NADH + H+ (R01221, EC 1.4.1.27). Catalysed by glycine cleavage system P protein (glycine dehydrogenase): gcvP (CFELI_09640); dihydrolipoyl dehydrogenase: lpd (CFELI_01135); glycine cleavage system T protein (aminomethyltransferase): gcvT (CFELI_09645); glycine cleavage system H protein: gcvH (CFELI_09650).
  6,7-Dimethyl-8-(D-ribityl)lumazine <=> Riboflavin. 2 6,7-Dimethyl-8-(D-ribityl)lumazine <=> Riboflavin + 5-Amino-6-(1-D-ribitylamino)uracil (R00066, EC 2.5.1.9). Catalysed by riboflavin synthase: ribE (CFELI_07380).
  Riboflavin <=> FMN. ATP + Riboflavin <=> ADP + FMN (R00549, EC 2.7.1.26). Catalysed by riboflavin kinase / FMN adenylyltransferase: ribF (CFELI_08360).
  FMN <=> FAD. ATP + FMN <=> Diphosphate + FAD (R00161, EC 2.7.7.2). Catalysed by riboflavin kinase / FMN adenylyltransferase: ribF.
  2-Methoxy-6-all-trans-polyprenyl-1,4-benzoquinol <=> 5-Methoxy-2-methyl-3-(all-trans-polyprenyl)benzene-1,4-diol. S-Adenosyl-L-methionine + 2-Methoxy-6-all-trans-polyprenyl-1,4-benzoquinol <=> S-Adenosyl-L-homocysteine + 5-Methoxy-2-methyl-3-(all-trans-polyprenyl)benzene-1,4-diol (R09737, EC 2.1.1.201). Catalysed by demethylmenaquinone methyltransferase / 2-methoxy-6-polyprenyl-1,4-benzoquinol methylase: ubiE.
  D-Fructose 6-phosphate <=> D-Mannose 6-phosphate. D-Mannose 6-phosphate <=> D-Fructose 6-phosphate (R00772, EC 5.3.1.8). Catalysed by mannose-6-phosphate isomerase: manA (CFELI_03100).
  D-Mannose 6-phosphate <=> D-Mannose 1-phosphate (R01818, EC 5.4.2.8). Catalysed by phosphomannomutase: CFELI_02795, algC (CFELI_03090).
  D-Mannose 1-phosphate <=> GDP-mannose. GTP + D-Mannose 1-phosphate <=> Diphosphate + GDP-mannose (R00885, EC 2.7.7.13). Catalysed by mannose-1-phosphate guanylyltransferase: hddC (CFELI_03065).
  Uroporphyrinogen III <=> Precorrin 2. 2 S-Adenosyl-L-methionine + Uroporphyrinogen III <=> 2 S-Adenosyl-L-homocysteine + Precorrin 2 (R03194, EC 2.1.1.107). Catalysed by uroporphyrin-III C-methyltransferase: sumT (CFELI_08450).
  Anthraniloyl-CoA <=> 2-Methylquinolin-4-ol. Anthraniloyl-CoA + 2 Malonyl-CoA <=> 2-Methylquinolin-4-ol + 3 CO2 + 3 CoA (R12049, EC 2.3.1.-). Catalysed by acyl carrier protein: acpP (CFELI_10090).
  Indoleglycerol phosphate <=> Indole. Indoleglycerol phosphate <=> Indole + D-Glyceraldehyde 3-phosphate (R02340, EC 4.2.1.20). Catalysed by tryptophan synthase alpha chain: trpA; tryptophan synthase beta chain: trpB1, trpB2.
  L-Methionine <=> S-Adenosyl-L-methionine. Orthophosphate + Diphosphate + S-Adenosyl-L-methionine <=> ATP + L-Methionine + H2O (R00177, EC 2.5.1.6). Catalysed by S-adenosylmethionine synthetase: metK (CFELI_07410).
  Fe-coproporphyrin III <=> Heme. Fe-coproporphyrin III + 2 Hydrogen peroxide <=> Heme + 2 CO2 + 4 H2O (R11522, EC 1.3.98.5). Catalysed by hydrogen peroxide-dependent heme synthase: CFELI_07850.
  L-Arogenate <=> L-Phenylalanine. L-Arogenate <=> L-Phenylalanine + H2O + CO2 (R00691, EC 4.2.1.51). Catalysed by prephenate dehydratase: pheA.
  trans,trans-Farnesyl diphosphate <=> di-trans,poly-cis-Undecaprenyl diphosphate. trans,trans-Farnesyl diphosphate + 8 Isopentenyl diphosphate <=> di-trans,poly-cis-Undecaprenyl diphosphate + 8 Diphosphate (R06447, EC 2.5.1.31). Catalysed by undecaprenyl diphosphate synthase: uppS2 (CFELI_10250).
  Acetyl-CoA <=> Malonyl-CoA. ATP + Acetyl-CoA + HCO3- <=> ADP + Orthophosphate + Malonyl-CoA (R00742, EC 6.4.1.2). Catalysed by acetyl-CoA/propionyl-CoA/long-chain acyl-CoA carboxylase, biotin carboxylase, biotin carboxyl carrier protein: accC (CFELI_02845).
  Acetate <=> Acetyl-CoA. ATP + Acetate + CoA <=> AMP + Diphosphate + Acetyl-CoA (R00235, EC 6.2.1.1). Catalysed by acetyl-CoA synthetase: acsA (CFELI_05855).
  Acetaldehyde <=> Acetate. Acetaldehyde + NADP+ + H2O <=> Acetate + NADPH + H+ (R00711, EC 1.2.1.-). Catalysed by aldehyde dehydrogenase: thcA (CFELI_12710).
  Pyruvate <=> Phosphoenolpyruvate. ATP + Pyruvate <=> ADP + Phosphoenolpyruvate (R00200, EC 2.7.1.40). Catalysed by pyruvate kinase: pyk (CFELI_09015).
  Pyruvate <=> Acetyl-CoA. Pyruvate + CoA + NAD+ <=> Acetyl-CoA + CO2 + NADH + H+ (R00209, EC 1.2.1.104). Catalysed by pyruvate dehydrogenase E1 component: aceE (CFELI_10075); dihydrolipoyl dehydrogenase: lpd; pyruvate dehydrogenase E2 component (dihydrolipoyllysine-residue acetyltransferase): aceF (CFELI_09630).
